One subsystem of iJO1366b (jarlemag/Metabolic-network-analysis), a genome-scale metabolic model of Escherichia coli str. K-12 substr. MG1655: 6 reactions and 11 genes.

- L-Glutamine + H2O => L-Glutamate + Ammonium in the periplasm. glutaminase (EC 3.5.1.2), encoded by ansB [b2957].
- ATP + L-Glutamate + Ammonium => ADP + L-Glutamine + H+ + Phosphate in the cytoplasm. glutamine synthetase (EC 6.3.1.2), encoded by glnA [b3870] or puuA [b1297].
- L-Glutamine + H2O => L-Glutamate + Ammonium in the cytoplasm. glutaminase (EC 3.5.1.2), encoded by pabB [b1812] or glsA [b0485] or glsB [b1524].
- L-Glutamate + H+ => 4-Aminobutanoate + CO2 in the cytoplasm. Glutamate Decarboxylase (EC 4.1.1.15), encoded by gadA [b3517] or gadB [b1493].
- L-Glutamate + H2O + Nicotinamide adenine dinucleotide phosphate <=> 2-Oxoglutarate + H+ + Nicotinamide adenine dinucleotide phosphate - reduced + Ammonium in the cytoplasm. glutamate dehydrogenase (NADP) (EC 1.4.1.4), encoded by gdhA [b1761].
- 2-Oxoglutarate + L-Glutamine + H+ + Nicotinamide adenine dinucleotide phosphate - reduced => 2 L-Glutamate + Nicotinamide adenine dinucleotide phosphate in the cytoplasm. glutamate synthase (NADPH) (EC 1.4.1.13), encoded by gltB [b3212] and gltD [b3213].

Subsystem: Glutamate Metabolism